One subsystem of KBase model GCF_000022525.1, a genome-scale metabolic model of Neorickettsia risticii str. Illinois: 10 reactions.
The model file names no subsystems; reactions are grouped by the subsystem or pathway that their identifiers have in BiGG, VMH, KEGG or MetaCyc, so a group may be only a fragment of its pathway.

- ATP + heptosyl-heptosyl-kdo2-lipidA → ADP + 4 H+ + phospho-heptosyl-heptosyl-kdo2-lipidA in the cytosol. LPS heptose kinase I (LPS core synthesis), no gene assigned.
- ADP-L-glycero-D-manno-heptose + phospho-heptosyl-heptosyl-kdo2-lipidA → ADP + heptosyl-phospho-heptosyl-heptosyl-kdo2-lipidA in the cytosol. heptosyltransferase III (LPS core synthesis), no gene assigned.
- ATP + heptosyl-phospho-heptosyl-heptosyl-kdo2-lipidA → ADP + H+ + phospho-heptosyl-phospho-heptosyl-heptosyl-kdo2-lipidA in the cytosol. LPS heptose kinase II (LPS core synthesis), no gene assigned.
- CMP-KDO + phospho-heptosyl-phospho-heptosyl-heptosyl-kdo2-lipidA → CMP + H+ + kdo-phospho-heptosyl-phospho-heptosyl-heptosyl-kdo2-lipidA in the cytosol. 3-deoxy-D-manno-octulosonic acid transferase III (LPS core biosynthesis), no gene assigned.
- 4 H+ + dTDP-rhamnose + kdo-phospho-heptosyl-phospho-heptosyl-heptosyl-kdo2-lipidA → dTDP + inner core oligosaccharide lipid A in the cytosol. rhamnosyltransferase I (LPS core biosynthesis), no gene assigned.
- UDP-glucose + inner core oligosaccharide lipid A → UDP + 4 H+ + glucosyl-inner core oligosaccharide lipid A in the cytosol. glucosyltransferase I (LPS core synthesis), no gene assigned.
- UDP-glucose + glucosyl-inner core oligosaccharide lipid A → UDP + galactosyl-glucosyl-inner core oligosaccharide lipid A in the cytosol. galactosyltransferase I (LPS core synthesis), no gene assigned.
- UDP-glucose + galactosyl-glucosyl-inner core oligosaccharide lipid A → UDP + glucosyl-galactosyl-glucosyl-inner core oligosaccharide lipid A in the cytosol. glucosyltransferase II (LPS core synthesis), no gene assigned.
- UDP-glucose + glucosyl-galactosyl-glucosyl-inner core oligosaccharide lipid A → UDP + glucosyl-glucosyl-galactosyl-glucosyl-inner core oligosaccharide lipid A in the cytosol. glucosyltransferase III (LPS core synthesis), no gene assigned.
- ADP-L-glycero-D-manno-heptose + glucosyl-glucosyl-galactosyl-glucosyl-inner core oligosaccharide lipid A → ADP + core oligosaccharide lipid A in the cytosol. heptosyltransferase IV (LPS core synthesis), no gene assigned.

Subsystem: Lipopolysaccharide Biosynthesis / Recycling